AGORA2 Staphylococcus aureus subsp aureus TW20, a genome-scale metabolic model of Staphylococcus aureus subsp aureus TW20: subsystems with one or two reactions

1. Salicylate hydroxylase (EC 1.14.13.1)
   1-Hydroxy-2-naphthoate + 2 H+ + NADH + O2 -> 1,2-Naphthalenediol + CO2 + H2O + NAD+  (cytosol)
   Genes: SATW20_RS13365
2. salicylate,NADH:oxygen oxidoreductase (1-hydroxylating, decarboxylating), EC 1.14.13.1
   H+ + NADH + O2 + Salicylic acid, o-Hydroxybenzoic acid -> Catechol + CO2 + H2O + NAD+  (cytosol)
   Genes: SATW20_RS13365
Subsystem: Polycyclic aromatic hydrocarbon degradation

1. 4-oxalocrotonate tautomerase, EC 5.3.2.6
   2-Hydroxymuconate <-> 4-Oxalocrotonate  (cytosol)
   Genes: SATW20_RS07335
Subsystem: Benzoate degradation

1. 4-Nitrophenyl phosphate phosphohydrolase, EC 3.1.3.1, 3.1.3.2, 3.1.3.41
   4-nitrophenyl phosphate(2-) + H2O -> H+ + phosphate + 4-Hydroxynitrobenzene, p-Nitrophenol  (cytosol)
   Genes: SATW20_RS15230
2. Acylamide aminohydrolase, EC 3.5.1.4
   Benzamide + H2O -> benzoate + Ammonium  (cytosol)
   Genes: SATW20_RS11105
Subsystem: Aminobenzoate degradation

1. D-arabino-3-Hexulose 6-phosphate formaldehyde-lyase, EC 4.1.2.43
   formaldehyde + D-ribulose 5-phosphate(2-) <-> D-arabino-6-Phospho-hex-3-ulose  (cytosol)
   Genes: SATW20_RS03420
2. 6-phospho-3-hexuloisomerase, EC 5.3.1.27
   D-arabino-6-Phospho-hex-3-ulose <-> D-Fructose 6-phosphate  (cytosol)
   Genes: SATW20_RS03425
Subsystem: Methane metabolism

1. Cytochrome Cbb3 oxidase (Ubiquinol), EC 1.10.3.10
   4 H+ [cytosol] + 0.5 O2 [cytosol] + Ubiquinol-8 [cytosol] -> H2O [cytosol] + 4 H+ [extracellular space] + Ubiquinone-8 [cytosol]
   Genes: 663951.4.1119_10.peg or 663951.4.1120_9.peg or 663951.4.1121_9.peg or 663951.4.1122_11.peg or 663951.4.1123_12.peg
2. Inorganic Diphosphatase, EC 3.6.1.1
   H2O + Diphosphate -> H+ + 2 phosphate  (cytosol)
   Genes: SATW20_RS10560
Subsystem: Oxidative phosphorylation

1. glutamyl-tRNA reductase, EC 1.2.1.70
   L-Glutamyl-tRNA(Glu) + H+ + NADPH -> L-Glutamate 1-semialdehyde + NADP+ + tRNA (Glu)  (cytosol)
   Genes: SATW20_RS08960
2. Glutamyl-tRNA synthetase, EC 6.1.1.17
   ATP + L-glutamate + tRNA (Glu) -> AMP + L-Glutamyl-tRNA(Glu) + Diphosphate  (cytosol)
   Genes: SATW20_RS03210
Subsystem: tRNA Charging

1. Carboxylic Acid Dissociation, EC 4.2.1.1
   CO2 + H2O <-> H+ + Bicarbonate  (cytosol)
Subsystem: Miscellaneous

1. Cystathionine Gamma-Lyase, EC 4.4.1.1
   H2O + selenomethionine <-> 2-Oxobutanoate + Methaneselenol + Ammonium  (cytosol)
   Genes: 663951.4.557.peg
Subsystem: Selenoamino acid metabolism

1. isochorismatase, EC 3.3.2.1
   H2O + Isochorismate -> 2,3-Dihydro-2,3-dihydroxybenzoate + Pyruvate  (cytosol)
   Genes: SATW20_RS15325
Subsystem: Biosynthesis of siderophore group nonribosomal peptides

1. nitric oxide dioxygenase, EC 1.14.12.17
   NADH + 2 Nitric oxide + 2 O2 -> H+ + NAD+ + 2 Nitrate  (cytosol)
   Genes: 663951.4.254_88.peg
2. nitric oxide dioxygenase, EC 1.14.12.17
   NADPH + 2 Nitric oxide + 2 O2 -> H+ + NADP+ + 2 Nitrate  (cytosol)
   Genes: 663951.4.254_88.peg
Subsystem: Nitrogen metabolism

1. RE1944, EC 2.3.1.65
   ATP + Lipoate <-> lipoyl-AMP(1-) + Diphosphate  (cytosol)
   Genes: SATW20_RS05485 or SATW20_RS02065
Subsystem: Lipoate metabolism

1. sulfite reductase (NADPH2), EC 1.8.1.2
   5 H+ + 3 NADPH + Sulfite -> 3 H2O + Hydrogen sulfide + 3 NADP+  (cytosol)
   Genes: 663951.4.2940_15.peg or 663951.4.2941_15.peg
2. Thioredoxin reductase (EC 1.8.1.9)
   H+ + NADPH + Oxidized thioredoxin <-> NADP+ + Reduced thioredoxin  (cytosol)
   Genes: SATW20_RS07970 or SATW20_RS04490 or SATW20_RS13720
Subsystem: Sulfur metabolism

1. Peptide-methionine thioredoxin-disulfide S-oxidoreductase
   H2O + Peptide-L-methionine + Oxidized thioredoxin <-> Peptide-L-methionine (R)-S-oxide + Reduced thioredoxin  (cytosol)
   Genes: SATW20_RS07665
Subsystem: Others